AGORA2 Enterococcus faecium E1613: Pyrimidine catabolism
Organism: Enterococcus faecium E1613
7 reactions and 7 genes.

1. DCMP Deaminase, EC 3.5.4.12
   dCMP + H2O + H+ <=> dUMP + Ammonium  (cytosol)
   Genes: OII_RS10035

2. Deoxycytidine Deaminase, EC 3.5.4.5
   Deoxycytidine + H2O + H+ => Deoxyuridine + Ammonium  (cytosol)
   Genes: OII_RS15495 or OII_RS08885

3. NAD dependent dihydoorotic acid dehydrogenase
   (S)-dihydroorotate + NAD+ => H+ + NADH + Orotate  (cytosol)
   Genes: 1138903.3.842_10.peg or 1138903.3.843_11.peg

4. DUTP Diphosphatase, EC 3.6.1.-, 3.6.1.23, 3.6.1.9
   dUTP + H2O => dUMP + H+ + Diphosphate  (cytosol)
   Genes: OII_RS14765

5. Cytidine Deaminase, EC 3.5.4.5
   Cytidine + H2O + H+ => Ammonium + Uridine  (cytosol)
   Genes: OII_RS15495 or OII_RS08885

6. Pyrimidine-Nucleoside Phosphorylase (Uracil), EC 2.4.2.2, 2.4.2.3
   phosphate + Uridine <=> alpha-D-Ribose 1-phosphate + uracil  (cytosol)
   Genes: OII_RS15485

7. pyrimidine nucleoside phosphorylase cytosine, EC 2.4.2.2
   cytosine + alpha-D-Ribose 1-phosphate <=> Cytidine + phosphate  (cytosol)
   Genes: OII_RS15485

Genes: OII_RS15495, OII_RS08885, OII_RS10035, 1138903.3.842_10.peg, 1138903.3.843_11.peg, OII_RS14765, OII_RS15485